A KEGG organism pathway
Organism: Agrobacterium sp. RAC06 (Prokaryotes > Bacteria > Alphaproteobacteria > Agrobacterium)
Projected from a reference pathway through KEGG orthologs, so not all of it need apply to this organism.

[Reaction sequence 1]
1. L-Glutamate => N-Acetyl-L-glutamate. Acetyl-CoA + L-Glutamate <=> CoA + N-Acetyl-L-glutamate (R00259, EC 2.3.1.1). Catalysed by glutamate N-acetyltransferase / amino-acid N-acetyltransferase: argJ (BSY240_3240).
2. N-Acetyl-L-glutamate => N-Acetyl-L-glutamate 5-phosphate. ATP + N-Acetyl-L-glutamate <=> ADP + N-Acetyl-L-glutamate 5-phosphate (R02649, EC 2.7.2.8). Catalysed by acetylglutamate kinase: argB (BSY240_2384).
3. N-Acetyl-L-glutamate 5-phosphate => N-Acetyl-L-glutamate 5-semialdehyde. N-Acetyl-L-glutamate 5-semialdehyde + Orthophosphate + NADP+ <=> N-Acetyl-L-glutamate 5-phosphate + NADPH + H+ (R03443, EC 1.2.1.38). Catalysed by N-acetyl-gamma-glutamyl-phosphate reductase: argC (BSY240_1132).
4. N-Acetyl-L-glutamate 5-semialdehyde => N-Acetylornithine. N-Acetylornithine + 2-Oxoglutarate <=> N-Acetyl-L-glutamate 5-semialdehyde + L-Glutamate (R02283, EC 2.6.1.11). Catalysed by acetylornithine/N-succinyldiaminopimelate aminotransferase: argD (BSY240_2341).
5. N-Acetylornithine => L-Ornithine. N-Acetylornithine + H2O <=> Acetate + L-Ornithine (R00669, EC 3.5.1.16). Catalysed by acetylornithine deacetylase: BSY240_3290. Alternatively: N-Acetylornithine + L-Glutamate <=> L-Ornithine + N-Acetyl-L-glutamate (R02282, EC 2.3.1.35). Catalysed by glutamate N-acetyltransferase / amino-acid N-acetyltransferase: argJ.

[Reaction sequence 2]
1. Carbamoyl phosphate + L-Ornithine => L-Citrulline. Carbamoyl phosphate + L-Ornithine <=> Orthophosphate + L-Citrulline (R01398, EC 2.1.3.3). Catalysed by ornithine carbamoyltransferase: argF (BSY240_2340).
2. L-Citrulline + L-Aspartate => N-(L-Arginino)succinate. ATP + L-Citrulline + L-Aspartate <=> AMP + Diphosphate + N-(L-Arginino)succinate (R01954, EC 6.3.4.5). Catalysed by argininosuccinate synthase: argG (BSY240_3087).
3. N-(L-Arginino)succinate => L-Arginine + Fumarate. N-(L-Arginino)succinate <=> Fumarate + L-Arginine (R01086, EC 4.3.2.1). Catalysed by argininosuccinate lyase: argH (BSY240_3212).

[Reaction sequence 3 (genes listed for only part of it)]
1. Ammonia => L-Glutamine. ATP + L-Glutamate + Ammonia <=> ADP + Orthophosphate + L-Glutamine (R00253, EC 6.3.1.2). Catalysed by glutamine synthetase: BSY240_1335, BSY240_163, BSY240_2048, BSY240_2084, glnT (BSY240_3620), BSY240_4213, glnA (BSY240_584).
2. L-Glutamine => Carbamoyl phosphate. 2 ATP + L-Glutamine + HCO3- + H2O <=> 2 ADP + Orthophosphate + L-Glutamate + Carbamoyl phosphate (R00575, EC 6.3.5.5). Catalysed by carbamoyl-phosphate synthase large subunit: carB (BSY240_4417); carbamoyl-phosphate synthase small subunit: carA (BSY240_4429).
3. Carbamoyl phosphate => L-Citrulline. Reaction R01398 (argF), as in step 1 of reaction sequence 2.
4. L-Citrulline => N-(L-Arginino)succinate. Reaction R01954 (argG), as in step 2 of reaction sequence 2.
5. N-(L-Arginino)succinate => L-Arginine. Reaction R01086 (argH), as in step 3 of reaction sequence 2.
6. L-Arginine => CO2 + Ammonia. Reaction R13308. No gene is listed for this step.

[Further reactions]
* N-Acetyl-L-citrulline => L-Citrulline. N-Acetyl-L-citrulline + H2O <=> Acetate + L-Citrulline (R09107, EC 3.5.1.16). Catalysed by acetylornithine deacetylase: BSY240_3290.
* L-Arginine => L-Ornithine + Urea. L-Arginine + H2O <=> L-Ornithine + Urea (R00551, EC 3.5.3.1). Catalysed by arginase: rocF (BSY240_3152).
* L-Glutamate <=> Ammonia. L-Glutamate + NAD+ + H2O <=> 2-Oxoglutarate + Ammonia + NADH + H+ (R00243, EC 1.4.1.2). Catalysed by glutamate dehydrogenase: BSY240_2891.
* L-Glutamine => Ammonia. L-Glutamine + H2O <=> L-Glutamate + Ammonia (R00256, EC 3.5.1.2, 6.3.5.5). Catalysed by glutaminase: glsA (BSY240_391); carbamoyl-phosphate synthase large subunit: carB; carbamoyl-phosphate synthase small subunit: carA; phosphoribosylformylglycinamidine synthase subunit PurQ / glutaminase: purQ (BSY240_407).
* Urea-1-carboxylate => CO2. Urea-1-carboxylate + H2O <=> 2 CO2 + 2 Ammonia (R00005, EC 3.5.1.54). Catalysed by allophanate hydrolase: atzF (BSY240_4746).
* Urea => Ammonia + HCO3-. Urea + 2 H2O <=> HCO3- + 2 Ammonia (R13420, EC 3.5.1.5). Catalysed by urease subunit alpha: ureC (BSY240_4151); urease subunit beta: ureB (BSY240_4148); urease subunit gamma: ureA1 (BSY240_4147).
* 2-Oxoglutarate => L-Glutamate. L-Aspartate + 2-Oxoglutarate <=> Oxaloacetate + L-Glutamate (R00355, EC 2.6.1.1). Catalysed by aspartate aminotransferase: BSY240_4392.

The pathway described above: Arginine biosynthesis - Agrobacterium sp. RAC06
KEGG pathway agc00220
Class: Metabolism > Amino acid metabolism

[Modules complete in this genome]
* Ornithine biosynthesis, glutamate => ornithine (M00028)
* Arginine biosynthesis, ornithine => arginine (M00844)
